One subsystem of Path2Models BMID000000141171, a genome-scale metabolic model of Treponema pallidum subsp. pertenue (strain CDC2): 11 reactions and 8 genes.
The model assigns no subsystems; reactions are grouped by the KEGG pathway of their KEGG reaction, so a group may be only a fragment of its pathway. Arrows are two-way because the pipeline did not curate directions.

1. L-Proline:NADP+ 5-oxidoreductase, EC 1.5.1.2
   2 H(+) + (S)-1-pyrroline-5-carboxylate + NADPH <=> L-proline + NADP(+)  (intracellular)
   Genes: TPECDC2_0797

2. trans-4-Hydroxy-L-proline:NADP+ 5-oxidoreductase, EC 1.5.1.12, 1.5.1.2
   H(+) + H(+) + NADPH + 1-pyrroline-3-hydroxy-5-carboxylate <=> NADP(+) + trans-4-hydroxy-L-proline zwitterion  (intracellular)
   Genes: TPECDC2_0797

3. trans-4-Hydroxy-L-proline:NAD+ 5-oxidoreductase, EC 1.5.1.12, 1.5.1.2
   H(+) + H(+) + NADH(2-) + 1-pyrroline-3-hydroxy-5-carboxylate <=> NAD(+) + trans-4-hydroxy-L-proline zwitterion  (intracellular)
   Genes: TPECDC2_0797

4. trans-4-Hydroxy-L-proline:(acceptor) oxidoreductase, EC 1.5.-.-, 1.5.1.12, 1.5.99.8
   H(+) + FADH2 + 1-pyrroline-3-hydroxy-5-carboxylate <=> trans-4-hydroxy-L-proline zwitterion + FAD  (intracellular)
   Genes: TPECDC2_0797

5. L-Proline:NAD+ 5-oxidoreductase, EC 1.5.1.2, 1.5.99.8
   H(+) + H(+) + NADH(2-) + (S)-1-pyrroline-5-carboxylate <=> L-proline + NAD(+)  (intracellular)
   Genes: TPECDC2_0797

6. L-glutamate:NAD+ oxidoreductase (deaminating), EC 1.4.1.2, 1.4.1.3, 1.4.1.4
   H2O + NAD(+) + L-glutamate <=> H(+) + NADH(2-) + NH4(+) + 2-oxoglutarate  (intracellular)
   Genes: TPECDC2_0735

7. L-Glutamate:NADP+ oxidoreductase (deaminating), EC 1.4.1.13, 1.4.1.2, 1.4.1.3, 1.4.1.4
   H2O + NADP(+) + L-glutamate <=> H(+) + NH4(+) + 2-oxoglutarate + NADPH  (intracellular)
   Genes: TPECDC2_0735

8. L-proline:(acceptor) oxidoreductase, EC 1.5.99.8
   H(+) + AH2 + (S)-1-pyrroline-5-carboxylate <=> L-proline + an oxidized electron acceptor  (intracellular)
   Genes: TPECDC2_0797

9. L-glutamate-5-semialdehyde:NADP+ 5-oxidoreductase (phosphorylating), EC 1.2.1.41
   H(+) + L-gamma-glutamyl phosphate(2-) + NADPH <=> L-glutamic 5-semialdehyde zwitterion + NADP(+) + phosphate  (intracellular)
   Genes: TPECDC2_0350

10. D-4-Hydroxy-2-oxoglutarate glyoxylate-lyase, EC 4.1.1.3, 4.1.2.14, 4.1.3.16
   pyruvate + glyoxylate <=> D-4-hydroxy-2-oxoglutarate  (intracellular)
   Genes: TPECDC2_0055 or TPECDC2_0056 or TPECDC2_0057 or TPECDC2_0568

11. ATP:L-glutamate 5-phosphotransferase, EC 2.7.2.11
   ATP + L-glutamate <=> L-gamma-glutamyl phosphate(2-) + ADP  (intracellular)
   Genes: TPECDC2_0351

Genes: TPECDC2_0797, TPECDC2_0055, TPECDC2_0056, TPECDC2_0057, TPECDC2_0568, TPECDC2_0351, TPECDC2_0350, TPECDC2_0735

Subsystem: Arginine and proline metabolism